gel_reference_model (margu2/iGEL604-GEM): Pentose and glucuronate interconversions
Organism: an organism or community that the file does not name
6 reactions and 8 genes.

1. UTP:alpha-D-glucose-1-phosphate uridylyltransferase, EC 2.7.7.9, 2.7.7.64
   UTP + D-Glucose 1-phosphate ⇌ Diphosphate + UDP-glucose  (system)
   Genes: IB49_08890 or IB49_09155
   Note: Included by getKEGGModelForOrganism (without HMMs)

2. UDP-glucose:NAD+ 6-oxidoreductase, EC 1.1.1.22
   H2O + 2 NAD+ + UDP-glucose ⇌ 2 NADH + 2 H+ + UDP-glucuronate  (system)
   Genes: IB49_09145 or IB49_14525
   Note: Included by getKEGGModelForOrganism (without HMMs)

3. D-xylose aldose-ketose-isomerase, EC 5.3.1.5
   D-Xylose ⇌ D-Xylulose  (system)
   Genes: IB49_01375
   Note: Included by getKEGGModelForOrganism (without HMMs)

4. ATP:D-xylulose 5-phosphotransferase, EC 2.7.1.17
   ATP + D-Xylulose ⇌ ADP + D-Xylulose 5-phosphate  (system)
   Genes: IB49_01370
   Note: Included by getKEGGModelForOrganism (without HMMs)

5. D-Ribulose-5-phosphate 3-epimerase, EC 5.1.3.1
   D-Ribulose 5-phosphate ⇌ D-Xylulose 5-phosphate  (system)
   Genes: IB49_16120
   Note: Included by getKEGGModelForOrganism (without HMMs)

6. 2-dehydro-3-deoxy-D-pentonate glycolaldehyde-lyase (pyruvate-forming), EC 4.1.2.28
   2-Dehydro-3-deoxy-D-xylonate ⇌ Pyruvate + Glycolaldehyde  (system)
   Genes: IB49_01615
   Note: Included by getKEGGModelForOrganism (without HMMs)

Genes: IB49_09145, IB49_14525, IB49_08890, IB49_09155, IB49_01375, IB49_16120, IB49_01370, IB49_01615